Zeatin biosynthesis in Octadecabacter arcticus 238
Subsystem of Path2Models BMID000000142459, a genome-scale metabolic model of Octadecabacter arcticus 238. It holds 1 reaction and 1 gene.
The model assigns no subsystems; reactions are grouped by the KEGG pathway of their KEGG reaction, so a group may be only a fragment of its pathway. Arrows are two-way because the pipeline did not curate directions.

1. delta2-isopentenyl-diphosphate:tRNA isopentenyltransferase, EC 2.5.1.75, 2.5.1.8
   Dimethylallyl diphosphate + polynucleotide <-> diphosphate(3-) + tRNA containing 6-isopentenyladenosine  (intracellular)
   Genes: OA238_c21690